A KEGG organism pathway
Organism: Bacillus velezensis NAU-B3 (Prokaryotes > Bacteria > Bacilli > Bacillus)
Projected from a reference pathway through KEGG orthologs, so not all of it need apply to this organism.

## Reactions
  L-Selenocysteine => L-Alanine + Hydrogen selenide. L-Selenocysteine + Reduced acceptor <=> Hydrogen selenide + L-Alanine + Acceptor (R03599, EC 4.4.1.16). Catalysed by cysteine desulfurase / selenocysteine lyase: sufS (BAPNAU_3158).
  Selenate => Adenylyl selenate. ATP + Selenate <=> Diphosphate + Adenylyl selenate (R04929, EC 2.7.7.4). Catalysed by sulfate adenylyltransferase: sat (BAPNAU_2211).
  L-Selenocysteine => L-Selenocystathionine. O-Phosphorylhomoserine + L-Selenocysteine <=> L-Selenocystathionine + Orthophosphate (R04944, EC 2.5.1.48). Catalysed by cystathionine gamma-synthase: yjcI (BAPNAU_2601).
  L-Selenocystathionine => Selenohomocysteine. L-Selenocystathionine + H2O <=> Selenohomocysteine + Ammonia + Pyruvate (R04941, EC 4.4.1.13). Catalysed by cysteine-S-conjugate beta-lyase: yjcJ (BAPNAU_2600); cysteine-S-conjugate beta-lyase: patB (BAPNAU_3031).
  Selenohomocysteine => L-Selenomethionine. Selenohomocysteine + 5-Methyltetrahydropteroyltri-L-glutamate <=> L-Selenomethionine + Tetrahydropteroyltri-L-glutamate (R09365, EC 2.1.1.13, 2.1.1.14). Catalysed by 5-methyltetrahydropteroyltriglutamate--homocysteine methyltransferase: metE (BAPNAU_2461); methionine synthase / methylenetetrahydrofolate reductase (NADH): yitJ (BAPNAU_2694).
  L-Selenomethionine => Selenomethionyl-tRNA(Met). ATP + L-Selenomethionine + tRNA(Met) <=> AMP + Diphosphate + Selenomethionyl-tRNA(Met) (R04773, EC 6.1.1.10). Catalysed by methionyl-tRNA synthetase: metS (BAPNAU_0038).
  L-Selenocysteine => L-Selenocystathionine. O-Succinyl-L-homoserine + L-Selenocysteine <=> L-Selenocystathionine + Succinate (R04946, EC 2.5.1.48). Catalysed by cystathionine gamma-synthase: yjcI.
  Selenite => Hydrogen selenide. Hydrogen selenide + 3 NADP+ + 3 H2O <=> Selenite + 3 NADPH + 5 H+ (R03596, EC 1.8.1.9). Catalysed by thioredoxin reductase (NADPH): trxB1 (BAPNAU_3233), trxB3 (BAPNAU_3390).
  Methylselenic acid => Methaneselenol. 2 NADPH + 2 H+ + Methylselenic acid <=> 2 NADP+ + 2 H2O + Methaneselenol (R09372, EC 1.8.1.9). Catalysed by thioredoxin reductase (NADPH): trxB1, trxB3.

This pathway is Selenocompound metabolism - Bacillus velezensis NAU-B3.
KEGG pathway bamb00450
Class: Metabolism > Metabolism of other amino acids
